Nucleotide Metabolism in an organism or community that the file does not name
Subsystem of NL_bin_10_pep (JianfengLiu1/Biohydrogen_GEMs_iMeta), a genome-scale metabolic model of an organism or community that the file does not name. It holds 10 reactions and 7 genes.
The model file names no subsystems; reactions are grouped by the subsystem or pathway that their identifiers have in BiGG, VMH, KEGG or MetaCyc, so a group may be only a fragment of its pathway.

1. Adenylate kinase (Inorganic triphosphate) (ADK2), EC 2.7.4.3
   AMP + Inorganic triphosphate ⇌ ADP + Diphosphate  (cytosol)
   Genes: NL_bin_10_GM000381
   MetaNetX MNXR95451

2. Carbamate kinase (CBMKr2)
   ATP + CO2 + Ammonium → ADP + Carbamoyl phosphate + 2 H+  (cytosol)
   Genes: NL_bin_10_GM000529

3. CMP deaminase (CMPDAi), EC 3.5.4.12
   CMP + H2O + H+ → Ammonium + UMP  (cytosol)
   Genes: NL_bin_10_GM001584
   MetaNetX MNXR96803

4. CTP synthase  NH3 (CTPS1), EC 6.3.4.2
   ATP + Ammonium + UTP → ADP + CTP + 2 H+ + Phosphate  (cytosol)
   Genes: NL_bin_10_GM001922
   Rhea 16597, 16598; KEGG R00571; MetaNetX MNXR96944

5. Deoxyadenosine kinase (DADNK_1)
   ATP + Deoxyadenosine → ADP + DAMP + H+  (cytosol)
   Genes: NL_bin_10_GM000732 or NL_bin_10_GM001457

6. ATP deoxyguanosine 5'-phosphotransferase (DGNSK_1)
   ATP + Deoxyguanosine → ADP + DGMP + H+  (cytosol)
   Genes: NL_bin_10_GM000732 or NL_bin_10_GM001457

7. 5-Methylcytosine aminohydrolase (MCSNAH), EC 3.5.4.1
   5-Methylcytosine + H2O + H+ → Ammonium + Thymine  (cytosol)
   Genes: NL_bin_10_GM000388
   Rhea 30759, 30760; KEGG R01411; MetaNetX MNXR101425

8. NAD kinase dTTP (NADKd)
   DTTP + NAD+ ⇌ DTDP + NADP+ + H+  (cytosol)

9. Thymidine kinase (ATP:thymidine) (TMDK1_1)
   ATP + Thymidine → ADP + DTMP + H+  (cytosol)

10. Dihydoorotic acid dehydrogenase NAD (DHORD6)
   (S)-Dihydroorotate + NAD+ → H+ + NADH + Orotate  (cytosol)

Genes: NL_bin_10_GM000381, NL_bin_10_GM000529, NL_bin_10_GM001584, NL_bin_10_GM001922, NL_bin_10_GM000732, NL_bin_10_GM001457, NL_bin_10_GM000388